Ribosome - Alteromonas sp. B31-7
KEGG pathway altb03010
Organism: Alteromonas sp. B31-7 (Prokaryotes > Bacteria > other Gammaproteobacteria > Alteromonas)
The steps and any description are KEGG's general ones. This genome's genes are matched to them by orthology.
Only part of this genome's gene assignments is listed here.
Class: Genetic Information Processing > Translation

Genes:
* rplA (IUA53_02005): large subunit ribosomal protein L1 [K02863]
* rplJ (IUA53_02010): large subunit ribosomal protein L10 [K02864]
* rplK (IUA53_02000): large subunit ribosomal protein L11 [K02867]
* rplN (IUA53_02490): large subunit ribosomal protein L14 [K02874]
* rplO (IUA53_02535): large subunit ribosomal protein L15 [K02876]
* rplP (IUA53_18195): large subunit ribosomal protein L16 [K02878]
* rplQ (IUA53_02570): large subunit ribosomal protein L17 [K02879]
* rplR (IUA53_02520): large subunit ribosomal protein L18 [K02881]
* rplT (IUA53_11445): large subunit ribosomal protein L20 [K02887]
* rplU (IUA53_17265): large subunit ribosomal protein L21 [K02888]
* rplV (IUA53_18205): large subunit ribosomal protein L22 [K02890]
* rplW (IUA53_18220): large subunit ribosomal protein L23 [K02892]
* rplX (IUA53_02495): large subunit ribosomal protein L24 [K02895]
* rpmA (IUA53_17260): large subunit ribosomal protein L27 [K02899]
* rpmB (IUA53_00270): large subunit ribosomal protein L28 [K02902]
* rpmC (IUA53_18190): large subunit ribosomal protein L29 [K02904]
* rplC (IUA53_18230): large subunit ribosomal protein L3 [K02906]
* rpmD (IUA53_02530): large subunit ribosomal protein L30 [K02907]
* rpmE (IUA53_02265): large subunit ribosomal protein L31 [K02909]
* rpmF (IUA53_10950): large subunit ribosomal protein L32 [K02911]
* rpmG (IUA53_00275): large subunit ribosomal protein L33 [K02913]
* rpmH (IUA53_20210): large subunit ribosomal protein L34 [K02914]
* rpmI (IUA53_11450): large subunit ribosomal protein L35 [K02916]
* rpmJ (IUA53_02545): large subunit ribosomal protein L36 [K02919]
* rplE (IUA53_02500): large subunit ribosomal protein L5 [K02931]
* rplF (IUA53_02515): 50S ribosomal protein L6 [K02933]
* rplL (IUA53_02015): large subunit ribosomal protein L7/L12 [K02935]
* rplI (IUA53_18590): large subunit ribosomal protein L9 [K02939]
* rpsA (IUA53_10325): small subunit ribosomal protein S1 [K02945]
* rpsK (IUA53_02555): small subunit ribosomal protein S11 [K02948]
* rpsL (IUA53_02030): small subunit ribosomal protein S12 [K02950]
* rpsM (IUA53_02550): small subunit ribosomal protein S13 [K02952]
* rpsN (IUA53_02505): small subunit ribosomal protein S14 [K02954]
* rpsO (IUA53_08170): small subunit ribosomal protein S15 [K02956]
* rpsP (IUA53_12870): small subunit ribosomal protein S16 [K02959]
* rpsQ (IUA53_18185): small subunit ribosomal protein S17 [K02961]
* rpsR (IUA53_18595): small subunit ribosomal protein S18 [K02963]
* rpsS (IUA53_18210): small subunit ribosomal protein S19 [K02965]
* rpsB (IUA53_15300): small subunit ribosomal protein S2 [K02967]
* rpsU (IUA53_16715): small subunit ribosomal protein S21 [K02970]
* rpsC (IUA53_18200): small subunit ribosomal protein S3 [K02982]
* rpsD (IUA53_02560): small subunit ribosomal protein S4 [K02986]
* rpsE (IUA53_02525): small subunit ribosomal protein S5 [K02988]
* rpsF (IUA53_18600): small subunit ribosomal protein S6 [K02990]
* rpsG (IUA53_02035): small subunit ribosomal protein S7 [K02992]
* rpsH (IUA53_02510): small subunit ribosomal protein S8 [K02994]
* rpsI (IUA53_16425): small subunit ribosomal protein S9 [K02996]
